agita_genomic (mishakula-group/Dechloromonas_agitata_GSM): starch degradation V
Organism: an organism or community that the file does not name
8 reactions and 2 genes.

- Ribose 1-phosphate-c0 <=> ribose-5-phosphate in the cytosol. D-Ribose 1,5-phosphomutase (EC 5.4.2.2, 2.7.5.1), encoded by NZ_KI912532_1_3613398_3614762.
- alpha-D-Hexose 1-phosphate <=> alpha-D-Hexose 6-phosphate in the cytosol. alpha-D-Hexose 1-phosphate 1,6-phosphomutase (EC 5.4.2.2, 2.7.5.1), encoded by NZ_KI912532_1_3613398_3614762.
- Phosphate-c0 + Starch-c0 => Glucose-1-phosphate-c0 + Amylose in the cytosol. 1,4-alpha-D-Glucan:orthophosphate alpha-D-glucosyltransferase (EC 2.4.1.1), encoded by NZ_KI912532_1_1508527_1506422.
- Glucose-1-phosphate-c0 <=> D-glucose-6-phosphate-c0 in the cytosol. alpha-D-Glucose 1-phosphate 1,6-phosphomutase (EC 5.4.2.2, 2.7.5.1), encoded by NZ_KI912532_1_3613398_3614762.
- Phosphate-c0 + branching glycogen-c0 <=> Glucose-1-phosphate-c0 + glycogen(n-1)branch in the cytosol. glycogen phosphorylase (EC 2.4.1.1), encoded by NZ_KI912532_1_1508527_1506422.
- Glucose-1-phosphate-c0 <=> beta-D-Glucose 6-phosphate-c0 in the cytosol. alpha-D-glucose 1,6-phosphomutase (EC 5.4.2.2, 2.7.5.1), encoded by NZ_KI912532_1_3613398_3614762.
- Ribose 1-phosphate-c0 <=> alpha-D-Ribose 5-phosphate-c0 in the cytosol. D-Ribose 1,5-phosphomutase (EC 5.4.2.2, 2.7.5.1), encoded by NZ_KI912532_1_3613398_3614762.
- Phosphate-c0 + Dextrin-c0 => Glucose-1-phosphate-c0 + Amylose in the cytosol. R06185 (EC 2.4.1.1), encoded by NZ_KI912532_1_1508527_1506422.

Genes: NZ_KI912532_1_3613398_3614762, NZ_KI912532_1_1508527_1506422